2047.689 (emmamglass/PATHGENN): Reactions with no subsystem
Organism: Rothia dentocariosa
88 reactions and 101 genes.
Identifiers like rdn:HMPREF0733_10070 are KEGG genes, often of other species, which seem to stand in for this genome's matching genes.

1. [enzyme]-S-sulfanylcysteine:tRNA-uridine sulfurtransferase(ATP-hydrolysing) (rxn14132_c), EC 2.8.1.4
   ATP + tRNA uridine + C15812 ⇌ tRNA containing s2U + PPi + AMP + C15811  (cytosol)
   Genes: rdn:HMPREF0733_10070

2. ATP:adenylylsulfate 3'-phosphotransferase (rxn03372_c), EC 2.7.1.25
   Adenylylselenate + ATP ⇌ 3'-Phosphoadenylylselenate + ADP + H+  (cytosol)
   Genes: pmob:HG718_01310 or nio:NITINOP_1277 or lagg:B0E33_03325 or brk:CWS35_01960 or brc:BCCGELA001_32535

3. GDP-mannose:GlcA-beta-(1->2)-D-Man-alpha-(1->3)-D-Glc-beta-(1->4)-D-Glc-alpha-1-diphospho-ditrans,octacis-undecaprenol 4-beta-mannosyltransferase (rxn16582_c), EC 2.4.1.251
   GDP-mannose + D-GlcA-beta-(1->2)-D-Man-alpha-(1->3)-D-Glc-beta-(1->4)-D-Glc-alpha-1-diphospho-ditrans,octacis-undecaprenol ⇌ D-Man-beta-(1,4)- GlcA-beta-(1,2)-D-Man-alpha-(1,3)-D-Glc-beta-(1,4)-Glc-alpha-1-diphosphoundecaprenol + GDP  (cytosol)
   Genes: arh:AHiyo8_65360

4. Fructokinase (rxn33497_c), EC 2.7.1.1, 2.7.1.4
   ATP + D-Fructose ⇌ ADP + H+ + D-fructose-6-phosphate  (cytosol)
   Genes: rdn:HMPREF0733_10821

5. 2-Acylglycerol Acylhydrolase (rxn00984_c), EC 3.1.1.23
   2-Glyceride + H2O ⇌ Carboxylic acid + H+ + Glycerol  (cytosol)
   Genes: sphq:BWQ93_19040

6. Monocarboxylic acid amide amidohydrolase (rxn06522_c), EC 3.5.1.4
   Monocarboxylic acid amide + H2O ⇌ NH3 + Carboxylic acid  (cytosol)
   Genes: lagg:B0E33_10030 or fbt:D770_25305

7. (S)-2-Aceto-2-hydroxybutanoate pyruvate-lyase (carboxylating) (rxn31792_c), EC 2.2.1.6
   2-Oxobutyrate + 2-Hydroxyethyl-ThPP ⇌ 2-Aceto-2-hydroxybutanoate + TPP  (cytosol)
   Genes: rdn:HMPREF0733_12199 or rdn:HMPREF0733_12200

8. (S)-2-Acetolactate pyruvate-lyase (carboxylating) (rxn34626_c), EC 2.2.1.6
   2-Hydroxyethyl-ThPP + Pyruvate ⇌ TPP + (2S)-2-hydroxy-2-methyl-3-oxobutanoate  (cytosol)
   Genes: rdn:HMPREF0733_12199 or rdn:HMPREF0733_12200

9. 2-Acetolactate pyruvate-lyase (carboxylating) (rxn33391_c), EC 2.2.1.6
   Pyruvate + 2-Hydroxyethyl-ThPP ⇌ TPP + ALCTT  (cytosol)
   Genes: rdn:HMPREF0733_12199 or rdn:HMPREF0733_12200

10. Pled (rxn26310_c), EC 2.7.7.65
   2 GTP ⇌ cdiGMP + 2 PPi + 2 H+  (cytosol)
   Genes: mmet:MCMEM_0128 or mxa:MXAN_3735 or ppd:Ppro_0115 or pbh:AAW51_0027 or abf:AMK58_16050 or scl:sce1764 or acp:A2cp1_0458 or azt:TSH58p_28455

11. Plastoquinol:oxidized-plastocyanin oxidoreductase (rxn12059_c), EC 1.10.9.1
   Plastoquinol-9 + 2 Oxidized plastocyanin ⇌ Plastoquinone A + 2 Reduced plastocyanin + 2 H+  (cytosol)
   Genes: bfa:Bfae_09350 or bcv:Bcav_0242

12. Plastoquinol:oxidized-plastocyanin oxidoreductase (rxn11995_c), EC 1.10.9.1
   Plastoquinol-1 + 2 Oxidized plastocyanin ⇌ Plastoquinone-1 + 2 H+ + 2 Reduced plastocyanin  (cytosol)
   Genes: bfa:Bfae_09350 or bcv:Bcav_0242

13. 2-Propyn-1-al:NAD+ oxidoreductase (rxn32956_c), EC 1.2.1.3
   2-Propyn-1-al + H2O + NAD ⇌ Propynoate + NADH + 2 H+  (cytosol)
   Genes: rdn:HMPREF0733_11439 or sld:T261_0279

14. ATP:N-acetyl-D-glucosamine 1-phosphotransferase (rxn15882_c), EC 2.7.1.162
   N-Acetyl-beta-D-glucosamine + ATP ⇌ 2-acetamido-2-deoxy-1-O-phosphonato-alpha-D-glucopyranose + ADP + H+  (cytosol)
   Genes: mro:MROS_1678

15. Dolichyl-phosphate-D-mannose:protein O-D-mannosyltransferase (rxn11590_c), EC 2.4.1.109
   Protein serine + Dolichyl phosphate D-mannose ⇌ O-D-Mannosylprotein + H+ + Dolichyl phosphate  (cytosol)
   Genes: rdn:HMPREF0733_11402

16. Dihydrolipoamide Dehydrogenase (rxn38078_c), EC 1.8.1.4
   Dihydrolipoamide + NAD ⇌ Lipoamide + NADH + H+  (cytosol)
   Genes: rdn:HMPREF0733_10005 or cthm:CFE_2278 or tte:TTE1674 or mac:MA_1652

17. PYRUVATEDECARB-RXN (rxn38276_c), EC 1.2.4.1
   Pyruvate + H+ + Lipoamide → S-Acetyldihydrolipoamide + CO2  (cytosol)
   Genes: rdn:HMPREF0733_10625 or raj:RA11412_0193 or rdn:HMPREF0733_10604 or rdn:HMPREF0733_12159 or rdn:HMPREF0733_10605

18. 3-Methyl-2-Oxobutanoate:Lipoamide Oxidoreductase(Decarboxylating And Acceptor-2-Methylpropanoylating) (rxn30541_c), EC 1.2.4.4
   H+ + 3-Methyl-2-oxobutanoate + Lipoamide → S-(2-Methylpropionyl)-dihydrolipoamide + CO2  (cytosol)
   Genes: sta:STHERM_c19760 or vbl:L21SP4_02476

19. 2-oxoisovalerate dehydrogenase, putative / 3-methyl-2-oxobutanoate dehydrogenase, putative / branched-chain alpha-keto acid dehydrogenase E1 alpha subunit, putative (rxn31250_c), EC 1.2.4.4
   2-Oxo-3-methylvalerate + H+ + Lipoamide ⇌ S-(2-Methylbutanoyl)-dihydrolipoamide + CO2  (cytosol)
   Genes: sta:STHERM_c19760 or vbl:L21SP4_02476

20. rxn03282 (rxn03282_c), EC 1.1.1.1
   5beta-Cholestane-3alpha,7alpha,26-triol + NAD ⇌ NADH + H+ + 3alpha,7alpha-Dihydroxy-5beta-cholestan-26-al  (cytosol)
   Genes: std:SPPN_10495 or blo:BL1090 or lfu:HR49_11570 or efq:DR75_2149 or ret:RHE_CH00460

21. 3alpha,7alpha-Dihydroxy-5beta-cholestan-26-al:NAD+ oxidoreductase (rxn33557_c), EC 1.2.1.3
   3alpha,7alpha-Dihydroxy-5beta-cholestan-26-al + H2O + NAD ⇌ 3alpha,7alpha-Dihydroxy-5beta-cholestanate + NADH + 2 H+  (cytosol)
   Genes: rdn:HMPREF0733_11439 or sld:T261_0279

22. Os03g0599800 protein (rxn21936_c), EC 5.4.99.30
   UDP-L-arabinofuranose ⇌ UDP-L-arabinose  (cytosol)
   Genes: rdn:HMPREF0733_10049

23. CTP:tRNA cytidylyltransferase (rxn16221_c), EC 2.7.7.72
   tRNA with a 3' cytidine + CTP ⇌ tRNA with a 3' CC + PPi + H+  (cytosol)
   Genes: tphg:FUT81_10530

24. ATP:tRNA adenylyltransferase (rxn16223_c), EC 2.7.7.72
   tRNA with a 3' CC + ATP ⇌ tRNA with a 3' CCA end + PPi + H+  (cytosol)
   Genes: tphg:FUT81_10530

25. N-Acetylmuramoyl-Ala amidohydrolase (rxn02875_c), EC 3.5.1.28
   N-Acetylmuramoyl-Ala + H2O ⇌ N-Acetyl-D-muramoate + L-Alanine  (cytosol)
   Genes: rdn:HMPREF0733_10347 or bko:CKF48_14620 or micg:GJV80_20440 or jeh:EJN90_06415 or mpro:BJP34_26000 or grc:GI584_08800

26. Protein biosynthesis (protein_rxn)
   0.5 L-Alanine + 0.25 L-Arginine + 0.5 L-Asparagine + 0.5 L-Aspartate + 0.05 L-Cysteine + 0.25 L-Glutamine + 0.5 L-Glutamate + 0.5 Glycine + 0.05 L-Histidine + 0.5 L-Isoleucine + 0.5 L-Leucine + 0.5 L-Lysine + 0.25 L-Methionine + 0.5 L-Phenylalanine + 0.25 L-Proline + 0.5 L-Serine + 0.5 L-Threonine + 0.05 L-Tryptophan + 0.25 L-Tyrosine + 0.5 L-Valine + H2O + 20 ATP → Protein biosynthesis + 20 ADP + 20 Phosphate  (cytosol)

27. Biomass Reaction (biomass_GmNeg)
   0.4 Protein biosynthesis + 0.15 RNA transcription + 0.05 DNA replication + 0.05 Lipid + 0.2 Cofactor Pool + 20 H2O + 20 ATP → Biomass + 20 ADP + 20 Phosphate  (cytosol)

28. 3'(2'),5'-BISPHOSPHATE-NUCLEOTIDASE-RXN (rxn32810_c), EC 3.1.3.7
   Adenosine 3-5-bisphosphate + H2O → Phosphate + AMP  (cytosol)
   Genes: dal:Dalk_2742 or kst:KSMBR1_2007 or rdn:HMPREF0733_10121

29. O3-Acetyl-L-serine acetate-lyase (adding hydrogen sulfide) (rxn33241_c), EC 2.5.1.47, 2.5.1.49
   H2S2O3 + O-Acetyl-L-serine + trdrd ⇌ Sulfite + Acetate + H+ + L-Cysteine + trdox  (cytosol)
   Genes: cms:CMS2340 or rdn:HMPREF0733_12156 or rdn:HMPREF0733_11516 or rdn:HMPREF0733_11133

30. Citrate Oxaloacetate-Lyase (Forming Acetate From The Pro-S Carboxymethyl Group Of Citrate) (rxn00265_c), EC 4.1.3.6
   Citrate ⇌ Oxaloacetate + Acetate  (cytosol)
   Genes: rdn:HMPREF0733_10640

31. O-Succinylhomoserine (Thiol)-Lyase (rxn32907_c), EC 2.5.1.48
   L-Cysteine + O-Succinyl-L-homoserine → Cystathionine + Succinate + H+  (cytosol)
   Genes: rdn:HMPREF0733_11261

32. thiazole phosphate synthesis (xylulose 5-phosphate), yeast-specific (rxn09631_c)
   Glycine + H+ + L-Cysteine + D-Xylulose5-phosphate + O-Acetyl-L-homoserine → 3 H2O + CO2 + NH3 + Pyruvate + Acetate + GABA + 4-Methyl-5--2-phosphoethyl-thiazole  (cytosol)

33. dTDPglucose 4-epimerase (rxn32605_c), EC 5.1.3.2
   dTDPglucose ⇌ dTDP-galactose  (cytosol)
   Genes: rdn:HMPREF0733_11714 or cai:Caci_0994 or erf:FIU90_05980 or rdn:HMPREF0733_10134 or ccro:CMC5_056710

34. UDP-N-acetyl-D-glucosamine:protein-O-beta-N-acetyl-D-glucosaminyl transferase (rxn16520_c), EC 2.4.1.255
   UDP-N-acetylglucosamine + [Protein]-L-serine ⇌ [Protein]-3-O-(N-acetyl-D-glucosaminyl)-L-serine + UDP  (cytosol)
   Genes: tni:TVNIR_0118 or chj:NCTC10426_01937

35. glutathione-disulfide reductase (rxn34789_c), EC 1.8.1.7
   NADH + H+ + Oxidized glutathione ⇌ NAD + 2 GSH  (cytosol)
   Genes: llm:llmg_2331

36. Malate Oxidase (rxn20161_c), EC 1.1.3.3
   O2 + L-Malate → H2O2 + Oxaloacetate  (cytosol)
   Genes: rdn:HMPREF0733_12206

37. biotin carboxylase (rxn34708_c), EC 6.3.4.14
   ATP + H2CO3 + Holo-[carboxylase] ⇌ Carboxybiotin-carboxyl-carrier protein + ADP + Phosphate + H+  (cytosol)
   Genes: rdn:HMPREF0733_11485

38. Histidinol dehydrogenase (rxn28381_c), EC 1.1.1.23
   H2O + 2 NAD + L-Histidinol ⇌ 2 NADH + 3 H+ + L-Histidine  (cytosol)
   Genes: bcv:Bcav_2396

39. NADH:(quinone-acceptor) oxidoreductase (rxn06429_c), EC 1.6.5.2
   Vitamin K + NADH + H+ ⇌ Reduced Vitamin K + NAD  (cytosol)
   Genes: rdn:HMPREF0733_11633 or meth:MBMB1_1731 or dgi:Desgi_2643 or bcz:BCE33L3128 or fki:FK004_05220

40. 4-(phosphonooxy)threonine:NAD oxidoreductase (rxn11663_c), EC 1.1.1.262
   NAD + 4-(Phosphonooxy)-threonine → NADH + CO2 + 3-Amino-2-oxopropyl phosphate  (cytosol)
   Genes: rhj:HZY79_12550

41. Acyl-CoA:methylmalonyl-CoA C-acyltransferase (decarboxylating, oxoacyl- and enoyl-reducing) (rxn15529_c), EC 2.3.1.111
   L-methylmalonyl-CoA + Acyl-CoA + NADPH + 4 H+ ⇌ Multi-methyl-branched acyl-CoA + H2O + NADP + CoA + CO2  (cytosol)
   Genes: fal:FRAAL1289

42. Atp:L-Selenomethione S-Adenosyltransferase (rxn03264_c), EC 2.5.1.6
   H2O + ATP + Selenomethionine ⇌ Se-Adenosylselenomethionine + Phosphate + PPi + H+  (cytosol)
   Genes: rdn:HMPREF0733_11983

43. Methanol Hydrogen Peroxide Oxidoreductase (rxn31397_c), EC 1.11.1.21, 1.11.1.6, 1.11.1.7
   Methanol + H2O2 → 2 H2O + Formaldehyde  (cytosol)
   Genes: rsa:RSal33209_0845 or rdn:HMPREF0733_10397

44. Acylphosphatase (rxn34191_c), EC 3.6.1.7
   H2O + 1,3-Bisphospho-D-glycerate → Phosphate + H+ + 3-Phosphoglycerate  (cytosol)
   Genes: rdn:HMPREF0733_11146

45. (3R)-3-hydroxyacyl-CoA hydro-lyase (rxn16544_c), EC 4.2.1.119
   (R)-3-Hydroxyacyl-CoA ⇌ H2O + trans-2-Enoyl-CoA  (cytosol)
   Genes: htu:Htur_2338

46. tRNA-guanine:queuine tRNA-ribosyltransferase (rxn06485_c), EC 2.4.2.29
   Base Q + tRNA guanine ⇌ tRNA queuine + Guanine  (cytosol)
   Genes: rdn:HMPREF0733_11234

47. R05617_c (rxn31476_c)
   14 Farnesylfarnesylgeraniol + 37 1-4-Dihydroxy-2-naphthoate ⇌ 27 CO2 + 14 PPi + 135 H+ + 47 2dmmq7  (cytosol)
   Genes: rdn:HMPREF0733_10424

48. 6-Phospho-Beta-D-Glucosyl-(1->4)-D-Glucose 6-Phosphoglucohydrolase (rxn15078_c), EC 3.2.1.86
   cellobiose 6-phoshate + H2O ⇌ beta-D-Glucose + beta-D-Glucose 6-phosphate  (cytosol)
   Genes: rdn:HMPREF0733_12043

49. UDP-glucose:ditrans,octacis-undecaprenyl-phosphate glucose phosphotransferase (rxn16485_c), EC 2.7.8.31
   (2Z,6Z,10Z,14Z,18Z,22Z,26Z,30Z,34E,38E)-3,7,11,15,19,23,27,31,35,39,43-undecamethyltetratetraconta-2,6,10,14,18,22,26,30,34,38,42-undecaen-1-yl phosphate + UDP-glucose ⇌ alpha-D-Glucopyranosyl-diphospho-ditrans,octacis-undecaprenol + UMP  (cytosol)
   Genes: saci:Sinac_5390

50. 2-dehydro-L-idonate:NADP+ 5-oxidoreductase (rxn15833_c), EC 1.1.1.274
   2-Dehydro-D-galactonate + NADP ⇌ 2,5-diketo-D-gluconate + NADPH + H+  (cytosol)
   Genes: rdn:HMPREF0733_11338 or rdn:HMPREF0733_10085

51. precorrin-6Y C5,15-methyltransferase (decarboxylating) (rxn04051_c), EC 2.1.1.132
   Cobalt-precorrin 6B + 2 S-Adenosyl-L-methionine ⇌ Cobalt-precorrin 8 + CO2 + 2 S-Adenosyl-homocysteine + H+  (cytosol)
   Genes: mka:MK1037

52. Glucose 6-Phosphate Dehydrogenase (G6P-A) (rxn35355_c), EC 1.1.1.49
   NADP + 6-O-phosphonato-alpha-D-glucopyranose ⇌ NADPH + H+ + 6-phospho-D-glucono-1-5-lactone  (cytosol)
   Genes: rdn:HMPREF0733_11884

53. Protein N6 Octanoyl Lysine Sulfur Sulfurtransferase (rxn31528_c)
   2 S + S-Adenosyl-L-methionine + Protein N6-(octanoyl)lysine ⇌ Protein N6-(lipoyl)lysine + L-Methionine + H+ + 5'-Deoxyadenosine  (cytosol)
   Genes: rdn:HMPREF0733_10010

54. Sodium Pump (rxn18910_c), EC 3.6.3.9, 7.2.2.l
   H2O [extracellular] + 2 K+ [extracellular] + ATP [cytosol] + 3 Na+ [extracellular] → 2 K+ [cytosol] + 3 Na+ [cytosol] + ADP [cytosol] + Phosphate [cytosol] + H+ [cytosol]

55. Cofactor Pool (cofactor_rxn)
   0.005 Mn2+ + 0.005 Ca2+ + 0.005 BIOT + 0.005 PAN + 0.005 Pyridoxol + 0.005 Folate + 0.005 Nicotinamide + 0.005 ABEE + 0.005 Riboflavin + 0.005 Thiamin + 0.005 Co2+ + 0.005 Mg + 0.005 Na+ + 0.005 Fe2+ + 0.005 K+ + 0.005 Cl- + 0.005 Acetyl-CoA + 0.0005 CoA + 0.0005 FAD + 0.005 NAD + 0.005 NADH + 0.005 NADP + 0.005 NADPH + 0.005 ATP + 0.005 ADP + 0.5 Phosphate + 0.005 PPi + 0.005 GTP + 0.005 GDP → Cofactor Pool  (cytosol)

56. Fatty acid biosynthesis (n-C14:0) (rxn10097_c)
   12 NADPH + 12 H+ + Acetoacetyl-ACP + 5 Malonyl-acyl-carrierprotein- → 6 H2O + 12 NADP + 5 CO2 + Myristoyl-ACP + 5 ACP  (cytosol)

57. 1-tetradecanoyl-sn-glycerol 3-phosphate O-acyltransferase (n-C14:0) (rxn08084_c), EC 2.3.1.51
   1-tetradecanoyl-sn-glycerol 3-phosphate + H+ + Myristoyl-ACP → 1,2-ditetradecanoyl-sn-glycerol 3-phosphate + ACP  (cytosol)

58. Phosphatidate phosphatase (n-C14:0) (rxn09063_c), EC 3.1.3.4
   1,2-ditetradecanoyl-sn-glycerol 3-phosphate + H2O → 1,2-Diacyl-sn-glycerol ditetradecanoyl + Phosphate + H+  (cytosol)

59. myristoyl-UDP-glucosyltransferase (monoglucosyl) (rxn10281_c)
   UDP-glucose + 1,2-Diacyl-sn-glycerol ditetradecanoyl → UDP + Monoglucosyl-1,2 dimyristoylglycerol  (cytosol)

60. Lipid composition (lipid_rxn)
   0.005 Diglucosyl-1,2 dipalmitoylglycerol + 0.005 Diglucosyl-1,2 dimyristoylglycerol + 0.005 Monoglucosyl-1,2 dimyristoylglycerol + 0.005 Phosphatidylglycerophosphate ditetradecanoyl + 0.005 Phosphatidylglycerophosphate dihexadecanoyl + 0.005 Phosphatidylglycerol dioctadecanoyl + 0.005 Monoglucosyl-1,2 dipalmitoylglycerol → Lipid  (cytosol)

61. myristoyl-UDP-glucosyltransferase (diglucosyl) (rxn10272_c)
   UDP-glucose + Monoglucosyl-1,2 dimyristoylglycerol → UDP + Diglucosyl-1,2 dimyristoylglycerol  (cytosol)

62. CDP-diacylglycerol synthetase (n-C14:0) (rxn08307_c), EC 2.7.7.41
   CTP + 1,2-ditetradecanoyl-sn-glycerol 3-phosphate → PPi + H+ + CDP-1,2-ditetradecanoylglycerol  (cytosol)

63. Phosphatidylglycerol synthase (n-C14:0) (rxn09109_c), EC 2.7.8.5
   CDP-1,2-ditetradecanoylglycerol + Glycerol-3-phosphate → Phosphatidylglycerophosphate ditetradecanoyl + CMP  (cytosol)

64. glycerol-3-phosphate acyltransferase (C14:0) (rxn08547_c), EC 2.3.1.15
   Glycerol-3-phosphate + Myristoyl-ACP → ACP + 1-tetradecanoyl-sn-glycerol 3-phosphate  (cytosol)

65. L-Arginine,NADPH:oxygen oxidoreductase (nitric-oxide-forming) (rxn00399_c), EC 1.14.13.39
   2 L-Arginine + NADPH + 3 O2 → 2 H2O + NADP + H+ + 2 Citrulline + 2 NO  (cytosol)

66. RNA transcription (rna_rxn)
   0.5 CTP + 0.5 UTP + 2 ATP + 0.5 GTP + H2O → RNA transcription + 2 ADP + 2 Phosphate + PPi  (cytosol)

67. DNA replication (dna_rxn)
   dATP + 0.5 dCTP + TTP + 0.5 dGTP + 4 ATP + H2O → DNA replication + 4 ADP + 4 Phosphate + PPi  (cytosol)

68. Fatty Acid Biosynthesis (N-C18:0) (rxn10954_c)
   16 NADPH + 15 H+ + Acetoacetyl-ACP + 7 Malonyl-acyl-carrierprotein- → 8 H2O + 16 NADP + 7 CO2 + 7 ACP + Octadecanoyl-ACP  (cytosol)

69. 1-octadecanoyl-sn-glycerol 3-phosphate O-acyltransferase (n-C18:0) (rxn08088_c), EC 2.3.1.51
   1-octadecanoyl-sn-glycerol 3-phosphate + Octadecanoyl-ACP + 2 H+ → 1,2-dioctadecanoyl-sn-glycerol 3-phosphate + ACP  (cytosol)

70. CDP-diacylglycerol synthetase (n-C18:0) (rxn08311_c), EC 2.7.7.41
   CTP + 1,2-dioctadecanoyl-sn-glycerol 3-phosphate → PPi + H+ + CDP-1,2-dioctadecanoylglycerol  (cytosol)

71. Phosphatidylglycerol synthase (n-C18:0) (rxn09113_c), EC 2.7.8.5
   CDP-1,2-dioctadecanoylglycerol + Glycerol-3-phosphate → CMP + Phosphatidylglycerophosphate dioctadecanoyl  (cytosol)

72. phosphatidylglycerol phosphate phosphatase (n-C18:0) (rxn09106_c), EC 3.1.3.27
   Phosphatidylglycerophosphate dioctadecanoyl + H2O → Phosphatidylglycerol dioctadecanoyl + Phosphate + H+  (cytosol)

73. glycerol-3-phosphate acyltransferase (C18:0) (rxn08551_c), EC 2.3.1.15
   H+ + Glycerol-3-phosphate + Octadecanoyl-ACP → ACP + 1-octadecanoyl-sn-glycerol 3-phosphate  (cytosol)

74. B-Ketoacyl Synthetase (Palmitate, N-C16:0) (rxn05291_c)
   14 NADPH + Acetyl-CoA + 20 H+ + 7 Malonyl-CoA → 6 H2O + 14 NADP + 8 CoA + 7 CO2 + Palmitate  (cytosol)

75. ubiquinol:O2 oxidoreductase (rxn16346_c), EC 1.10.3.10, 1.10.3.11
   O2 + 2 QH2 → 2 H2O + 2 Q  (cytosol)

76. phosphoribosylaminoimidazole carboxylase (ATP-dependent) (rxn10053_c)
   H2O + ATP + CO2 + AIR → ADP + Phosphate + 2 H+ + 5'-Phosphoribosyl-4-carboxy-5-aminoimidazole  (cytosol)

77. Glycerol-3-Phosphate: Acyl-Coa Acyltransferase (16:0) (rxn10202_c), EC 2.3.1.15
   H+ + Glycerol-3-phosphate + Palmitoyl-CoA → CoA + 1-hexadecanoyl-sn-glycerol 3-phosphate  (cytosol)

78. palmitoyl-1-acylglycerol-3-phosphate O-acyltransferase (rxn10211_c), EC 2.3.1.51
   1-hexadecanoyl-sn-glycerol 3-phosphate + Palmitoyl-CoA → 1,2-dihexadecanoyl-sn-glycerol 3-phosphate + CoA  (cytosol)

79. CDP-diacylglycerol synthetase (n-C16:0) (rxn08309_c), EC 2.7.7.41
   CTP + 1,2-dihexadecanoyl-sn-glycerol 3-phosphate → PPi + H+ + CDP-1,2-dihexadecanoylglycerol  (cytosol)

80. Phosphatidylglycerol synthase (n-C16:0) (rxn09111_c), EC 2.7.8.5
   CDP-1,2-dihexadecanoylglycerol + Glycerol-3-phosphate → Phosphatidylglycerophosphate dihexadecanoyl + CMP  (cytosol)

81. Phosphatidate phosphatase (n-C16:0) (rxn09065_c), EC 3.1.3.4
   H2O + 1,2-dihexadecanoyl-sn-glycerol 3-phosphate → Phosphate + H+ + 1,2-Diacyl-sn-glycerol dihexadecanoyl  (cytosol)

82. palmitoyl-UDP-glucosyltransferase (monoglucosyl) (rxn10280_c)
   1,2-Diacyl-sn-glycerol dihexadecanoyl + UDP-glucose → Monoglucosyl-1,2 dipalmitoylglycerol + UDP  (cytosol)

83. palmitoyl-UDP-glucosyltransferase (diglucosyl) (rxn10271_c)
   UDP-glucose + Monoglucosyl-1,2 dipalmitoylglycerol → UDP + Diglucosyl-1,2 dipalmitoylglycerol  (cytosol)

84. 4-amino-2-methyl-5-phosphomethylpyrimidine synthetase (rxn10095_c)
   H2O + AIR → 2 Formate + 4 H+ + 4-Amino-5-phosphomethyl-2-methylpyrimidine  (cytosol)

85. Hydrogen selenide:NADP+ oxidoreductase (rxn06418_c), EC 1.8.1.2
   3 H2O + 3 NADPH + Selenide → 3 NADP + 10 H+ + Selenite  (cytosol)

86. Hydrogen:Ferredoxin Oxidoreductase (rxn05759_c), EC 1.12.7.2, 1.12.99.-
   2 Reducedferredoxin + 2 H+ → 2 Oxidizedferredoxin + H2  (cytosol)

87. Nitrite:(acceptor) oxidoreductase (rxn14173_c), EC 1.7.99.4
   2 Cytochrome c3+ + H2O + Nitrite ⇌ 2 Cytochrome c2+ + Nitrate + 3 H+  (cytosol)
   Genes: rdn:HMPREF0733_10321 or rdn:HMPREF0733_10323 or rdn:HMPREF0733_10324 or mtu:Rv1736c

88. Cytochrome C Oxidase (rxn33884_c), EC 1.7.2.1, 1.9.3.1
   O2 + 4 H+ + 4 Cytochrome c2+ ⇌ 2 H2O + 4 Cytochrome c3+  (cytosol)
   Genes: rdn:HMPREF0733_11925 or rdn:HMPREF0733_11924 or rdn:HMPREF0733_11930 or cqf:GBG65_17490 or pspi:PS2015_32

Genes: rdn:HMPREF0733_10070, pmob:HG718_01310, nio:NITINOP_1277, lagg:B0E33_03325, brk:CWS35_01960, brc:BCCGELA001_32535, arh:AHiyo8_65360, rdn:HMPREF0733_10821, sphq:BWQ93_19040, rdn:HMPREF0733_12199, rdn:HMPREF0733_12200, mmet:MCMEM_0128, mxa:MXAN_3735, ppd:Ppro_0115, pbh:AAW51_0027, abf:AMK58_16050, scl:sce1764, acp:A2cp1_0458, azt:TSH58p_28455, bfa:Bfae_09350, bcv:Bcav_0242, rdn:HMPREF0733_11439, sld:T261_0279, mro:MROS_1678, rdn:HMPREF0733_11402, rdn:HMPREF0733_10005, cthm:CFE_2278, tte:TTE1674, mac:MA_1652, std:SPPN_10495, blo:BL1090, lfu:HR49_11570, efq:DR75_2149, ret:RHE_CH00460, rdn:HMPREF0733_10049, tphg:FUT81_10530, rdn:HMPREF0733_10347, bko:CKF48_14620, micg:GJV80_20440, jeh:EJN90_06415, mpro:BJP34_26000, grc:GI584_08800, dal:Dalk_2742, kst:KSMBR1_2007, rdn:HMPREF0733_10121, cms:CMS2340, rdn:HMPREF0733_12156, rdn:HMPREF0733_11516, rdn:HMPREF0733_11133, rdn:HMPREF0733_11714, cai:Caci_0994, erf:FIU90_05980, rdn:HMPREF0733_10134, ccro:CMC5_056710, tni:TVNIR_0118, chj:NCTC10426_01937, rdn:HMPREF0733_10321, rdn:HMPREF0733_10323, rdn:HMPREF0733_10324, mtu:Rv1736c, rdn:HMPREF0733_10625, raj:RA11412_0193, rdn:HMPREF0733_10604, rdn:HMPREF0733_12159, rdn:HMPREF0733_10605, rdn:HMPREF0733_10640, llm:llmg_2331, rdn:HMPREF0733_11925, rdn:HMPREF0733_11924, rdn:HMPREF0733_11930, cqf:GBG65_17490, pspi:PS2015_32, rdn:HMPREF0733_12206, rdn:HMPREF0733_11485, bcv:Bcav_2396, rdn:HMPREF0733_11633, meth:MBMB1_1731, dgi:Desgi_2643, bcz:BCE33L3128, fki:FK004_05220, rdn:HMPREF0733_11261, rhj:HZY79_12550, fal:FRAAL1289, rdn:HMPREF0733_11983, rsa:RSal33209_0845, rdn:HMPREF0733_10397, lagg:B0E33_10030, fbt:D770_25305, rdn:HMPREF0733_11146, sta:STHERM_c19760, vbl:L21SP4_02476, htu:Htur_2338, rdn:HMPREF0733_11234, rdn:HMPREF0733_10424, rdn:HMPREF0733_12043, saci:Sinac_5390, rdn:HMPREF0733_11338, rdn:HMPREF0733_10085, mka:MK1037, rdn:HMPREF0733_11884, rdn:HMPREF0733_10010